Path2Models BMID000000142290: Styrene degradation
Organism: Deinococcus gobiensis (strain DSM 21396 / JCM 16679 / CGMCC 1.7299 / I-0)
2 reactions and 1 gene.
The model assigns no subsystems; reactions are grouped by the KEGG pathway of their KEGG reaction, so a group may be only a fragment of its pathway. Arrows are two-way because the pipeline did not curate directions.

reaction | equation | compartment | EC | gene rule | PMID
2-phenylacetamide amidohydrolase | H(+) + H2O + 2-phenylacetamide ⇌ H(+) + NH4(+) + phenylacetate | intracellular | 3.5.1.4 | DGo_CA2119 | -
R05551 | H2O + acrylamide ⇌ acrylate + NH4(+) | intracellular | 3.5.1.4, 3.5.1.49 | DGo_CA2119 | -